Chloroalkane and chloroalkene degradation in Lactobacillus gallinarum
Subsystem of Lactobacillus gallinarum strain An115 (Tjmoutinho/Lactobacillus), a genome-scale metabolic model of Lactobacillus gallinarum. It holds 3 reactions and 2 genes.
The model file names no subsystems; reactions are grouped by the subsystem or pathway that their identifiers have in BiGG, VMH, KEGG or MetaCyc, so a group may be only a fragment of its pathway.

1. trans-3-Chloro-2-propene-1-ol:NAD+ oxidoreductase (rxn14054_c), EC 1.1.1.1
   NAD + trans-3-Chloro-2-propene-1-ol <=> NADH + H+ + 3-Chloroallyl aldehyde  (cytosol)
   Genes: 52242_._7_._peg_._1377

2. cis-3-Chloro-2-propene-1-ol:NAD+ oxidoreductase (rxn14089_c), EC 1.1.1.1
   NAD + cis-3-Chloro-2-propene-1-ol <=> NADH + H+ + cis-3-Chloroallyl aldehyde  (cytosol)
   Genes: 52242_._7_._peg_._1377

3. dichloromethane chloride-lyase (adding H2O; chloride-hydrolysing; formaldehyde-forming) (rxn00428_c), EC 4.5.1.3
   H2O + Dichloromethane <=> Formaldehyde + 2 H+ + 2 Cl-  (cytosol)
   Genes: 52242_._7_._peg_._17

Genes: 52242_._7_._peg_._1377, 52242_._7_._peg_._17